Phosphatidylethanolamine Biosynthesis PE(22:5(4Z,7Z,10Z,13Z,16Z)/18:2(9Z,12Z)) (SMP0150819, PW152488)

Organism: Bos taurus
Category: Metabolite Pathway / Metabolic
Propagated by homology from SMP0015759

Reactions among these elements
1. Ethanolamine + Adenosine triphosphate => O-Phosphoethanolamine + Adenosine diphosphate + Hydrogen Ion; catalyst: Choline/ethanolamine kinase
2. Cytidine triphosphate + O-Phosphoethanolamine => Pyrophosphate + CDP-ethanolamine; catalyst: Ethanolamine-phosphate cytidylyltransferase (PCYT2)
3. CDP-ethanolamine + DG(22:5(4Z,7Z,10Z,13Z,16Z)/18:2(9Z,12Z)/0:0) => Cytidine monophosphate + PE(22:5(4Z,7Z,10Z,13Z,16Z)/18:2(9Z,12Z)); catalyst: Choline/ethanolaminephosphotransferase
4. PC(22:5(4Z,7Z,10Z,13Z,16Z)/18:2(9Z,12Z)) + L-Serine => Choline + PS(22:5(4Z,7Z,10Z,13Z,16Z)/18:2(9Z,12Z)); catalyst: Phosphatidylserine synthase
5. PS(22:5(4Z,7Z,10Z,13Z,16Z)/18:2(9Z,12Z)) => PE(22:5(4Z,7Z,10Z,13Z,16Z)/18:2(9Z,12Z)) + Carbon dioxide; catalyst: Phosphatidylserine decarboxylase

Proteins
Ethanolamine-phosphate cytidylyltransferase (PCYT2, Q5EA75)

Metabolites
Adenosine diphosphate; Adenosine triphosphate; Carbon dioxide; CDP-ethanolamine; Choline; Cytidine monophosphate; Cytidine triphosphate; DG(22:5(4Z,7Z,10Z,13Z,16Z)/18:2(9Z,12Z)/0:0); Ethanolamine; Hydrogen Ion; L-Serine; O-Phosphoethanolamine; PC(22:5(4Z,7Z,10Z,13Z,16Z)/18:2(9Z,12Z)); PE(22:5(4Z,7Z,10Z,13Z,16Z)/18:2(9Z,12Z)); Phosphatidylcholine; PS(22:5(4Z,7Z,10Z,13Z,16Z)/18:2(9Z,12Z)); Pyrophosphate

Description
Phosphatidylethanolamines (PE) are a class of phospholipids that incorporate a phosphoric acid headgroup into a diacylglycerol backbone. They are the second most abundant phospholipid in eukaryotic cell membranes, and contrary to phosphatidylcholine, it is concentrated with phosphatidylserine in the cell membrane's inner leaflet. In Homo sapiens, there exist two phosphatidylethanolamine biosynthesis pathways. In the visualization, all enzymes that are dark green in colour are membrane-localized. The first pathway synthesizes phosphatidylethanolamine from ethanolamine via the Kennedy pathway. First, the cytosol-localized enzyme choline/ethanolamine kinase catalyzes the conversion of choline into phosphocholine. Second, choline-phosphate cytidylyltransferase, localized to the endoplasmic reticulum membrane, catalyzes the conversion of phosphocholine to CDP-choline. Last, choline/ethanolaminephosphotransferase catalyzes phosphatidylcholine biosynthesis from CDP-choline. It requires either magnesium or manganese ions as cofactors. Phosphatidylethanolamine is also synthesized from phosphatidylserine at the mitochondrial inner membrane by phosphatidylserine decarboxylase. Phosphatidylserine, itself, is synthesized using a base-exchange reaction with phosphatidylcholine. This reaction is catalyzed by phosphatidylserine synthase which is located in the endoplasmic reticulum membrane.

References
PMID 19393038, PMID 16305752, PMID 6859873